A KEGG organism pathway
Organism: Borrelia miyamotoi CT14D4 (Prokaryotes > Bacteria > Spirochaetota > Borrelia)
The steps and any description are KEGG's general ones. This genome's genes are matched to them by orthology.

Reactions:
Links Hydrogen sulfide and Sulfur. Hydrogen sulfide + NAD+ <=> Sulfur + NADH + H+ (R10419, EC 1.8.1.18). Catalysed by CoA-dependent NAD(P)H sulfur oxidoreductase: RJ61_03590.
Links Hydrogen sulfide and Sulfur. Hydrogen sulfide + NADP+ <=> Sulfur + NADPH + H+ (R10438, EC 1.8.1.18). Catalysed by CoA-dependent NAD(P)H sulfur oxidoreductase: RJ61_03590.

The pathway described above: Sulfur cycle - Borrelia miyamotoi CT14D4
KEGG pathway bmiy01320
Class: Pathway map

Sulfur is one of the six most common chemical elements CHNOPS that constitute living organisms. This map shows a biogeochemical cycle of sulfur compounds and how different microorganisms are responsible for chemical transformations under different environments including atmospheric, hydrospheric and lithospheric environments. Details of chemical reactions and responsible enzymes are shown in map00920 for Sulfur metabolism. Here chemical transformations are represented by KEGG modules, including sulfur reduction from elemental sulfur to hydrogen sulfide by sulfur-reducing bacteria and archaea, sulfide oxidation from hydrogen sulfide to elemental sulfur by sulfur-oxidizing phototrophs, sulfur oxidataion from thiosulfate to sulfate by sulfur-oxidizing chemotrophs, dissimilatory sulfate reduction by sulfate-reducing bacteria and archaea, and assimilatory sulfate reduction by both prokaryotes and eukaryotes excluding animals.

Modules complete in this genome:
Sulfur reduction, sulfur => sulfide (M00986)
